Path2Models BMID000000140627: Vitamin B6 metabolism
Organism: Buchnera aphidicola str. Ua (Uroleucon ambrosiae)
2 reactions and 2 genes.
The model assigns no subsystems; reactions are grouped by the KEGG pathway of their KEGG reaction, so a group may be only a fragment of its pathway. Arrows are two-way because the pipeline did not curate directions.

- H2O + 4-(phosphonooxy)-L-threonine ⇌ 4-hydroxy-L-threonine + phosphate in the intracellular. O-Phospho-4-hydroxy-L-threonine phospho-lyase (adding water) (EC 4.2.3.1), encoded by BUAMB_180.
- 2-oxoglutarate + 4-(phosphonooxy)-L-threonine ⇌ (R)-3-hydroxy-2-oxo-4-(phosphonatoooxy)butanoate + L-glutamate in the intracellular. O-Phospho-4-hydroxy-L-threonine:2-oxoglutarate aminotransferase (EC 2.6.1.52), encoded by BUAMB_292.